Biotin metabolism in Yersinia pestis (strain Pestoides F)
Subsystem of Path2Models BMID000000141510, a genome-scale metabolic model of Yersinia pestis (strain Pestoides F). It holds 16 reactions and 17 genes.
The model assigns no subsystems; reactions are grouped by the KEGG pathway of their KEGG reaction, so a group may be only a fragment of its pathway. Arrows are two-way because the pipeline did not curate directions.

reaction | equation | compartment | EC | gene rule | PMID
MNXR48741_i: Biotinyl-5'-AMP:apo-[carboxylase] ligase (AMP-forming) | H(+) + AMP + Holo-[carboxylase] <=> biotinyl-5'-AMP + Apo-[carboxylase] | intracellular | 6.3.4.10, 6.3.4.11, 6.3.4.15, 6.3.4.9 | YPDSF_3380 | -
MNXR934_i: biotin:CoA ligase (AMP-forming) | H(+) + ATP + biotin <=> diphosphate(3-) + biotinyl-5'-AMP | intracellular | 6.2.1.11, 6.3.4.10, 6.3.4.11, 6.3.4.15, 6.3.4.9 | YPDSF_3380 | -
MNXR1455_i: 7,8-Diaminononanoate:carbon-dioxide cyclo-ligase | 3 H(+) + dethiobiotin(1-) + ADP + phosphate <=> 7,8-diaminononanoate cation + CO(2) + ATP | intracellular | 6.3.3.3 | YPDSF_0864 or YPDSF_2543 | -
MNXR733_i: 6-Carboxyhexanoyl-CoA:L-alanine C-carboxyhexanoyltransferase (decarboxylating) | H(+) + L-alanine zwitterion + pimeloyl-CoA(5-) <=> 8-amino-7-oxononanoic acid zwitterion + CoA + CO(2) | intracellular | 2.3.1.47 | YPDSF_2545 | -
MNXR700_i: S-Adenosyl-L-methionine:8-amino-7-oxononanoate aminotransferase | 8-amino-7-oxononanoic acid zwitterion + S-adenosyl-L-methionine <=> 7,8-diaminononanoate cation + S-adenosyl-4-methylthio-2-oxobutanoate | intracellular | 2.6.1.62 | YPDSF_2547 | -
MNXR61376_i: RXN-11484.c | 8-amino-7-oxononanoic acid zwitterion + CO(2) + holo-[acyl-carrier protein] <=> Pimelyl-[acyl-carrier protein] + L-alanine zwitterion | intracellular | 2.3.1.47 | YPDSF_2545 | -
MNXR9407_i: pimelyl-[acyl-carrier protein] methyl ester hydrolase | Pimelyl-[acyl-carrier protein] + methanol <=> Pimelyl-[acyl-carrier protein] methyl ester + H2O | intracellular | 3.1.1.85 | YPDSF_0056 | -
MNXR61371_i: glutaryl-[acp]-methyl-ester:malonyl-[acyl-carrier protein] C-acyltransferase (decarboxylating) | CO(2) + holo-[acyl-carrier protein] + 3-Ketopimeloyl-[acp] methyl ester <=> carboxyacetyl-[acyl-carrier protein] + Glutaryl-[acp] methyl ester | intracellular | 2.3.1.179, 2.3.1.41 | YPDSF_1519 or YPDSF_2003 or YPDSF_1547 or YPDSF_1846 | -
MNXR61181_i: S-adenosyl-L-methionine:malonyl-CoA O-methyltransferase | H(+) + S-adenosyl-L-homocysteine + Malonyl-[acp] methyl ester <=> S-adenosyl-L-methionine + carboxyacetyl-[acyl-carrier protein] | intracellular | 2.1.1.197 | YPDSF_2544 | -
MNXR59220_i: dethiobiotin:sulfur sulfurtransferase | 2 H(+) + dethiobiotin(1-) + 2 S-adenosyl-L-methionine + 2 e(-) + a sulfur acceptor <=> biotin + 2 5'-deoxyadenosine + 2 L-methionine zwitterion | intracellular | 2.8.1.6 | YPDSF_2546 | -
MNXR26768_i: Biotin sulfoxide reductase | H2O + biotin + NADP(+) <=> H(+) + biotinate sulfoxide + NADPH | intracellular | 1.-.-.- | YPDSF_1711 | -
MNXR61367_i: malonyl-[acyl-carrier protein]-methyl-ester:malonyl-[acyl-carrier protein] C-acyltransferase | CO(2) + holo-[acyl-carrier protein] + 3-Ketoglutaryl-[acp] methyl ester <=> carboxyacetyl-[acyl-carrier protein] + Malonyl-[acp] methyl ester | intracellular | 2.3.1.179, 2.3.1.41 | YPDSF_1519 or YPDSF_2003 or YPDSF_1547 or YPDSF_1846 | -
MNXR61368_i: 3-hydroxyglutaryl-[acp]-methyl-ester:NADP+ oxidoreductase | H(+) + NADPH + 3-Ketoglutaryl-[acp] methyl ester <=> NADP(+) + 3-Hydroxyglutaryl-[acp] methyl ester | intracellular | 1.1.1.100 | YPDSF_1518 or YPDSF_1848 | -
MNXR61369_i: 3-hydroxyglutaryl-[acp]-methyl-ester hydro-lyase | H2O + Enoylglutaryl-[acp] methyl ester <=> 3-Hydroxyglutaryl-[acp] methyl ester | intracellular | 4.2.1.59 | YPDSF_1520 or YPDSF_1657 | -
MNXR61372_i: 3-hydroxypimeloyl-[acp]-methyl-ester:NADP+ oxidoreductase | H(+) + NADPH + 3-Ketopimeloyl-[acp] methyl ester <=> NADP(+) + 3-Hydroxypimeloyl-[acp] methyl ester | intracellular | 1.1.1.100 | YPDSF_1518 or YPDSF_1848 | -
MNXR61373_i: 3-hydroxypimeloyl-[acp]-methyl-ester hydro-lyase | H2O + Enoylpimeloyl-[acp] methyl ester <=> 3-Hydroxypimeloyl-[acp] methyl ester | intracellular | 4.2.1.59 | YPDSF_1520 or YPDSF_1657 | -

Genes: YPDSF_3380, YPDSF_2546, YPDSF_0864, YPDSF_2543, YPDSF_2547, YPDSF_2545, YPDSF_0056, YPDSF_2544, YPDSF_1518, YPDSF_1848, YPDSF_1520, YPDSF_1657, YPDSF_1519, YPDSF_2003, YPDSF_1547, YPDSF_1846, YPDSF_1711